Glyoxylate and dicarboxylate metabolism in an organism or community that the file does not name
Subsystem of SRR9222002.asm1 (Gibbons-Lab/2021_microbiome_course_data), a genome-scale metabolic model of an organism or community that the file does not name. It holds 4 reactions and 6 genes.
The model file names no subsystems; reactions are grouped by the subsystem or pathway that their identifiers have in BiGG, VMH, KEGG or MetaCyc, so a group may be only a fragment of its pathway.

reaction | equation | compartment | EC | gene rule | PMID
2-dehydro-3-deoxy-phosphogluconate aldolase | 4 Hydroxy 2 oxoglutarate <-> Glyoxylate + Pyruvate | cytosol | 4.1.3.16, 4.1.3.42 | k141_100_83 and k141_41_51 | -
Glyoxylate oxidase | Glyoxylate + H2O + NAD+ -> 2 H+ + NADH + Oxalate | cytosol | - | k141_42_161 | -
Glycolate oxidase | Glycolate + O2 -> Glyoxylate + Hydrogen peroxide | cytosol | 1.1.3.15 | k141_70_270 | -
(3R)-3-Hydroxybutanoyl-CoA hydro-lyase | (R)-3-Hydroxybutyryl-CoA <-> Crotonoyl-CoA + H2O | cytosol | 4.2.1.55 | k141_18_17 or k141_8_7 | -

Genes: k141_100_83, k141_41_51, k141_42_161, k141_70_270, k141_18_17, k141_8_7